Methionine and cysteine metabolism in Fusobacterium nucleatum subsp. vincentii 4_1_13
Subsystem of AGORA 1.03 Fusobacterium nucleatum subsp. vincentii 4_1_13, a genome-scale metabolic model of Fusobacterium nucleatum subsp. vincentii 4_1_13. It holds 11 reactions and 7 genes.

- S-Adenosyl-L-homocysteine + H2O ⇌ Adenine + S-Ribosyl-L-homocysteine in the cytosol. S-adenosylhomocysteine nucleosidase reversible (EC 3.2.2.9), encoded by 469606.3.peg.1421.
- H2O + S-Ribosyl-L-homocysteine → L-homocysteine + D-ribose in the cytosol. ribosylhomocysteinase, no gene assigned.
- L-homocysteine + L-serine → L-cystathionine + H2O in the cytosol. Cystathionine Beta-Synthase (EC 4.2.1.22), no gene assigned.
- L-cystathionine + H2O → 2-Oxobutanoate + L-cysteine + Ammonium in the cytosol. Cystathionine G-Lyase (EC 4.4.1.1), no gene assigned.
- L-cysteine + H2O → Hydrogen sulfide + Ammonium + pyruvate in the cytosol. Cysteine Desulfhydrase (EC 4.4.1.1, 4.4.1.28, 4.4.1.8), no gene assigned.
- O-Acetyl-L-serine + Hydrogen sulfide → acetate + L-cysteine + H+ in the cytosol. cysteine synthase (EC 2.5.1.47, 2.5.1.65), encoded by 469606.3.peg.1459 or 469606.3.peg.281.
- O-Acetyl-L-serine + Reduced thioredoxin + thiosulfate(2-) ⇌ acetate + L-cysteine + H+ + Sulfite + Oxidized thioredoxin in the cytosol. cysteine synthase (Thiosulfate), encoded by 469606.3.peg.1459 or 469606.3.peg.281.
- 5-Methyltetrahydrofolate + L-homocysteine → H+ + L-methionine + 5,6,7,8-Tetrahydrofolate in the cytosol. Methionine Synthase (EC 2.1.1.13), encoded by 469606.3.peg.1780.
- ATP + H2O + L-methionine → S-Adenosyl-L-methionine + phosphate + Diphosphate in the cytosol. Methionine Adenosyltransferase (EC 2.5.1.6), encoded by 469606.3.peg.42 or 469606.3.peg.438.
- Acetyl-CoA + L-serine → O-Acetyl-L-serine + CoA in the cytosol. Serine acetyltransferase (EC 2.3.1.30), no gene assigned.
- L-serine → Ammonium + pyruvate in the cytosol. L-Serine Ammonia-Lyase Ec:4.3.1.17, encoded by 469606.3.peg.1499.

Genes: 469606.3.peg.1421, 469606.3.peg.1459, 469606.3.peg.281, 469606.3.peg.42, 469606.3.peg.438, 469606.3.peg.1780, 469606.3.peg.1499